# Peroxisome - Bacillus subtilis subsp. subtilis OH 131.1
KEGG pathway bsus04146
Organism: Bacillus subtilis subsp. subtilis OH 131.1 (Prokaryotes > Bacteria > Bacilli > Bacillus)
Genes are placed on KEGG's reference pathway by orthology. The organism may not use every step.
Class: Cellular Processes > Transport and catabolism

Genes:
* Q433_05810: long-chain fatty acid--CoA ligase [K01897; EC 6.2.1.3]
* Q433_15450: long-chain fatty acid--CoA ligase [K01897; EC 6.2.1.3]
* Q433_15780: isocitrate dehydrogenase [K00031; EC 1.1.1.42]
* Q433_10770: hydroxymethylglutaryl-CoA lyase [K01640; EC 4.1.3.4]
* Q433_05015: catalase [K03781; EC 1.11.1.6]
* Q433_21295: catalase [K03781; EC 1.11.1.6]
* Q433_21535: catalase [K03781; EC 1.11.1.6]
* Q433_11545: superoxide dismutase [K04565; EC 1.15.1.1]
* Q433_11510: superoxide dismutase [K04564; EC 1.15.1.1]
* Q433_13695: superoxide dismutase [K04564; EC 1.15.1.1]
